# Metabolic pathways - Campylobacter jejuni subsp. jejuni YH001 (part 1 of 5)
KEGG pathway cjy01100
Organism: Campylobacter jejuni subsp. jejuni YH001 (Prokaryotes > Bacteria > Campylobacterota > Campylobacter)
Projected from a reference pathway through KEGG orthologs, so not all of it need apply to this organism.
Class: Pathway map

[Fatty acid biosynthesis, elongation (module M00083, complete in this genome)]
1. Acetyl-[acyl-carrier protein] + Malonyl-[acyl-carrier protein] <=> Acetoacetyl-[acp]. Acetyl-[acyl-carrier protein] + Malonyl-[acyl-carrier protein] <=> Acetoacetyl-[acp] + CO2 + Acyl-carrier protein (R04355, EC 2.3.1.179). Catalysed by 3-oxoacyl-[acyl-carrier-protein] synthase II: fabF (QZ67_00448).
2. Acetoacetyl-[acp] <=> (3R)-3-Hydroxybutanoyl-[acyl-carrier protein]. (3R)-3-Hydroxybutanoyl-[acyl-carrier protein] + NADP+ <=> Acetoacetyl-[acp] + NADPH + H+ (R04533, EC 1.1.1.100). Catalysed by 3-oxoacyl-[acyl-carrier protein] reductase: fabG (QZ67_00440).
3. (3R)-3-Hydroxybutanoyl-[acyl-carrier protein] <=> But-2-enoyl-[acyl-carrier protein]. (3R)-3-Hydroxybutanoyl-[acyl-carrier protein] <=> But-2-enoyl-[acyl-carrier protein] + H2O (R04428, EC 4.2.1.59). Catalysed by 3-hydroxyacyl-[acyl-carrier-protein] dehydratase: fabZ (QZ67_00274).
4. But-2-enoyl-[acyl-carrier protein] <=> Butyryl-[acp]. Butyryl-[acp] + NAD+ <=> But-2-enoyl-[acyl-carrier protein] + NADH + H+ (R04429, EC 1.3.1.9). Catalysed by enoyl-[acyl-carrier protein] reductase I: fabI (QZ67_01535). Alternatively: Butyryl-[acp] + NADP+ <=> But-2-enoyl-[acyl-carrier protein] + NADPH + H+ (R04430, EC 1.3.1.10). Catalysed by enoyl-[acyl-carrier protein] reductase I: fabI.
5. Butyryl-[acp] + Malonyl-[acyl-carrier protein] <=> 3-Oxohexanoyl-[acp]. Butyryl-[acp] + Malonyl-[acyl-carrier protein] <=> 3-Oxohexanoyl-[acp] + CO2 + Acyl-carrier protein (R04952, EC 2.3.1.179). Catalysed by 3-oxoacyl-[acyl-carrier-protein] synthase II: fabF.
6. 3-Oxohexanoyl-[acp] <=> (3R)-3-Hydroxyhexanoyl-[acyl-carrier protein]. (3R)-3-Hydroxyhexanoyl-[acyl-carrier protein] + NADP+ <=> 3-Oxohexanoyl-[acp] + NADPH + H+ (R04953, EC 1.1.1.100). Catalysed by 3-oxoacyl-[acyl-carrier protein] reductase: fabG.
7. (3R)-3-Hydroxyhexanoyl-[acyl-carrier protein] <=> trans-Hex-2-enoyl-[acp]. (3R)-3-Hydroxyhexanoyl-[acyl-carrier protein] <=> trans-Hex-2-enoyl-[acp] + H2O (R04954, EC 4.2.1.59). Catalysed by 3-hydroxyacyl-[acyl-carrier-protein] dehydratase: fabZ.
8. trans-Hex-2-enoyl-[acp] <=> Hexanoyl-[acp]. Hexanoyl-[acp] + NAD+ <=> trans-Hex-2-enoyl-[acp] + NADH + H+ (R04955, EC 1.3.1.9). Catalysed by enoyl-[acyl-carrier protein] reductase I: fabI. Alternatively: Hexanoyl-[acp] + NADP+ <=> trans-Hex-2-enoyl-[acp] + NADPH + H+ (R04956, EC 1.3.1.10). Catalysed by enoyl-[acyl-carrier protein] reductase I: fabI.
9. Hexanoyl-[acp] + Malonyl-[acyl-carrier protein] <=> 3-Oxooctanoyl-[acp]. Hexanoyl-[acp] + Malonyl-[acyl-carrier protein] <=> 3-Oxooctanoyl-[acp] + CO2 + Acyl-carrier protein (R04957, EC 2.3.1.179). Catalysed by 3-oxoacyl-[acyl-carrier-protein] synthase II: fabF.
10. 3-Oxooctanoyl-[acp] <=> (3R)-3-Hydroxyoctanoyl-[acyl-carrier protein]. (3R)-3-Hydroxyoctanoyl-[acyl-carrier protein] + NADP+ <=> 3-Oxooctanoyl-[acp] + NADPH + H+ (R04536, EC 1.1.1.100). Catalysed by 3-oxoacyl-[acyl-carrier protein] reductase: fabG.
11. (3R)-3-Hydroxyoctanoyl-[acyl-carrier protein] <=> trans-Oct-2-enoyl-[acp]. (3R)-3-Hydroxyoctanoyl-[acyl-carrier protein] <=> trans-Oct-2-enoyl-[acp] + H2O (R04537, EC 4.2.1.59). Catalysed by 3-hydroxyacyl-[acyl-carrier-protein] dehydratase: fabZ.
12. trans-Oct-2-enoyl-[acp] <=> Octanoyl-[acp]. Octanoyl-[acp] + NAD+ <=> trans-Oct-2-enoyl-[acp] + NADH + H+ (R04958, EC 1.3.1.9). Catalysed by enoyl-[acyl-carrier protein] reductase I: fabI. Alternatively: Octanoyl-[acp] + NADP+ <=> trans-Oct-2-enoyl-[acp] + NADPH + H+ (R04959, EC 1.3.1.10). Catalysed by enoyl-[acyl-carrier protein] reductase I: fabI.
13. Octanoyl-[acp] + Malonyl-[acyl-carrier protein] <=> 3-Oxodecanoyl-[acp]. Octanoyl-[acp] + Malonyl-[acyl-carrier protein] <=> 3-Oxodecanoyl-[acp] + CO2 + Acyl-carrier protein (R04960, EC 2.3.1.179). Catalysed by 3-oxoacyl-[acyl-carrier-protein] synthase II: fabF.
14. 3-Oxodecanoyl-[acp] <=> (3R)-3-Hydroxydecanoyl-[acyl-carrier protein]. (3R)-3-Hydroxydecanoyl-[acyl-carrier protein] + NADP+ <=> 3-Oxodecanoyl-[acp] + NADPH (R04534, EC 1.1.1.100). Catalysed by 3-oxoacyl-[acyl-carrier protein] reductase: fabG.
15. (3R)-3-Hydroxydecanoyl-[acyl-carrier protein] <=> trans-Dec-2-enoyl-[acp]. (3R)-3-Hydroxydecanoyl-[acyl-carrier protein] <=> trans-Dec-2-enoyl-[acp] + H2O (R04535, EC 4.2.1.59). Catalysed by 3-hydroxyacyl-[acyl-carrier-protein] dehydratase: fabZ.
16. trans-Dec-2-enoyl-[acp] <=> Decanoyl-[acp]. Decanoyl-[acp] + NAD+ <=> trans-Dec-2-enoyl-[acp] + NADH + H+ (R04961, EC 1.3.1.9). Catalysed by enoyl-[acyl-carrier protein] reductase I: fabI. Alternatively: Decanoyl-[acp] + NADP+ <=> trans-Dec-2-enoyl-[acp] + NADPH + H+ (R04962, EC 1.3.1.10). Catalysed by enoyl-[acyl-carrier protein] reductase I: fabI.
17. Decanoyl-[acp] + Malonyl-[acyl-carrier protein] <=> 3-Oxododecanoyl-[acp]. Decanoyl-[acp] + Malonyl-[acyl-carrier protein] <=> 3-Oxododecanoyl-[acp] + CO2 + Acyl-carrier protein (R04963, EC 2.3.1.179). Catalysed by 3-oxoacyl-[acyl-carrier-protein] synthase II: fabF.
18. 3-Oxododecanoyl-[acp] <=> (3R)-3-Hydroxydodecanoyl-[acyl-carrier protein]. (3R)-3-Hydroxydodecanoyl-[acyl-carrier protein] + NADP+ <=> 3-Oxododecanoyl-[acp] + NADPH + H+ (R04964, EC 1.1.1.100). Catalysed by 3-oxoacyl-[acyl-carrier protein] reductase: fabG.
19. (3R)-3-Hydroxydodecanoyl-[acyl-carrier protein] <=> trans-Dodec-2-enoyl-[acp]. (3R)-3-Hydroxydodecanoyl-[acyl-carrier protein] <=> trans-Dodec-2-enoyl-[acp] + H2O (R04965, EC 4.2.1.59). Catalysed by 3-hydroxyacyl-[acyl-carrier-protein] dehydratase: fabZ.
20. trans-Dodec-2-enoyl-[acp] <=> Dodecanoyl-[acyl-carrier protein]. Dodecanoyl-[acyl-carrier protein] + NAD+ <=> trans-Dodec-2-enoyl-[acp] + NADH + H+ (R04724, EC 1.3.1.9). Catalysed by enoyl-[acyl-carrier protein] reductase I: fabI. Alternatively: Dodecanoyl-[acyl-carrier protein] + NADP+ <=> trans-Dodec-2-enoyl-[acp] + NADPH + H+ (R04725, EC 1.3.1.10). Catalysed by enoyl-[acyl-carrier protein] reductase I: fabI.
21. Dodecanoyl-[acyl-carrier protein] + Malonyl-[acyl-carrier protein] <=> 3-Oxotetradecanoyl-[acp]. Dodecanoyl-[acyl-carrier protein] + Malonyl-[acyl-carrier protein] <=> 3-Oxotetradecanoyl-[acp] + CO2 + Acyl-carrier protein (R04726, EC 2.3.1.179). Catalysed by 3-oxoacyl-[acyl-carrier-protein] synthase II: fabF.
22. 3-Oxotetradecanoyl-[acp] <=> (3R)-3-Hydroxytetradecanoyl-[acyl-carrier protein]. (3R)-3-Hydroxytetradecanoyl-[acyl-carrier protein] + NADP+ <=> 3-Oxotetradecanoyl-[acp] + NADPH + H+ (R04566, EC 1.1.1.100). Catalysed by 3-oxoacyl-[acyl-carrier protein] reductase: fabG.
23. (3R)-3-Hydroxytetradecanoyl-[acyl-carrier protein] <=> trans-Tetradec-2-enoyl-[acp]. (3R)-3-Hydroxytetradecanoyl-[acyl-carrier protein] <=> trans-Tetradec-2-enoyl-[acp] + H2O (R04568, EC 4.2.1.59). Catalysed by 3-hydroxyacyl-[acyl-carrier-protein] dehydratase: fabZ.
24. trans-Tetradec-2-enoyl-[acp] <=> Tetradecanoyl-[acp]. Tetradecanoyl-[acp] + NAD+ <=> trans-Tetradec-2-enoyl-[acp] + NADH + H+ (R04966, EC 1.3.1.9). Catalysed by enoyl-[acyl-carrier protein] reductase I: fabI. Alternatively: Tetradecanoyl-[acp] + NADP+ <=> trans-Tetradec-2-enoyl-[acp] + NADPH + H+ (R04967, EC 1.3.1.10). Catalysed by enoyl-[acyl-carrier protein] reductase I: fabI.
25. Tetradecanoyl-[acp] + Malonyl-[acyl-carrier protein] <=> 3-Oxohexadecanoyl-[acp]. Tetradecanoyl-[acp] + Malonyl-[acyl-carrier protein] <=> 3-Oxohexadecanoyl-[acp] + CO2 + Acyl-carrier protein (R04968, EC 2.3.1.179). Catalysed by 3-oxoacyl-[acyl-carrier-protein] synthase II: fabF.
26. 3-Oxohexadecanoyl-[acp] <=> (3R)-3-Hydroxypalmitoyl-[acyl-carrier protein]. (3R)-3-Hydroxypalmitoyl-[acyl-carrier protein] + NADP+ <=> 3-Oxohexadecanoyl-[acp] + NADPH + H+ (R04543, EC 1.1.1.100). Catalysed by 3-oxoacyl-[acyl-carrier protein] reductase: fabG.
27. (3R)-3-Hydroxypalmitoyl-[acyl-carrier protein] <=> trans-Hexadec-2-enoyl-[acp]. (3R)-3-Hydroxypalmitoyl-[acyl-carrier protein] <=> trans-Hexadec-2-enoyl-[acp] + H2O (R04544, EC 4.2.1.59). Catalysed by 3-hydroxyacyl-[acyl-carrier-protein] dehydratase: fabZ.
28. trans-Hexadec-2-enoyl-[acp] <=> Hexadecanoyl-[acp]. Hexadecanoyl-[acp] + NAD+ <=> trans-Hexadec-2-enoyl-[acp] + NADH + H+ (R04969, EC 1.3.1.9). Catalysed by enoyl-[acyl-carrier protein] reductase I: fabI. Alternatively: Hexadecanoyl-[acp] + NADP+ <=> trans-Hexadec-2-enoyl-[acp] + NADPH + H+ (R04970, EC 1.3.1.10). Catalysed by enoyl-[acyl-carrier protein] reductase I: fabI.

[Valine/isoleucine biosynthesis, pyruvate => valine / 2-oxobutanoate => isoleucine (module M00019, complete in this genome)]
1. Pyruvate <=> (S)-2-Acetolactate. (S)-2-Acetolactate + CO2 <=> 2 Pyruvate (R00226, EC 2.2.1.6). Catalysed by acetolactate synthase I/II/III large subunit: ilvI (QZ67_00588); acetolactate synthase I/III small subunit: ilvN (QZ67_00589).
2. (S)-2-Acetolactate <=> 3-Hydroxy-3-methyl-2-oxobutanoic acid (R05071, EC 1.1.1.86). Catalysed by ketol-acid reductoisomerase: ilvC (QZ67_00648).
3. 3-Hydroxy-3-methyl-2-oxobutanoic acid => (R)-2,3-Dihydroxy-3-methylbutanoate. (R)-2,3-Dihydroxy-3-methylbutanoate + NADP+ <=> 3-Hydroxy-3-methyl-2-oxobutanoic acid + NADPH + H+ (R04440, EC 1.1.1.86). Catalysed by ketol-acid reductoisomerase: ilvC.
- Alternative to steps 2-3: (S)-2-Acetolactate => (R)-2,3-Dihydroxy-3-methylbutanoate. (R)-2,3-Dihydroxy-3-methylbutanoate + NADP+ <=> (S)-2-Acetolactate + NADPH + H+ (R04439, EC 1.1.1.86). Catalysed by ketol-acid reductoisomerase: ilvC.
4. (R)-2,3-Dihydroxy-3-methylbutanoate <=> 3-Methyl-2-oxobutanoic acid. (R)-2,3-Dihydroxy-3-methylbutanoate <=> 3-Methyl-2-oxobutanoic acid + H2O (R04441, EC 4.2.1.9). Catalysed by dihydroxy-acid dehydratase: ilvD (QZ67_00013).
5. 3-Methyl-2-oxobutanoic acid <=> L-Valine. L-Valine + 2-Oxoglutarate <=> 3-Methyl-2-oxobutanoic acid + L-Glutamate (R01214, EC 2.6.1.42). Catalysed by branched-chain amino acid aminotransferase: ilvE (QZ67_00270).
6. New starting compound: 2-Oxobutanoate <=> (S)-2-Aceto-2-hydroxybutanoate. Pyruvate + 2-Oxobutanoate <=> (S)-2-Aceto-2-hydroxybutanoate + CO2 (R08648, EC 2.2.1.6). Catalysed by acetolactate synthase I/II/III large subunit: ilvI; acetolactate synthase I/III small subunit: ilvN.
7. (S)-2-Aceto-2-hydroxybutanoate <=> (R)-3-Hydroxy-3-methyl-2-oxopentanoate (R05069, EC 1.1.1.86). Catalysed by ketol-acid reductoisomerase: ilvC.
8. (R)-3-Hydroxy-3-methyl-2-oxopentanoate => (R)-2,3-Dihydroxy-3-methylpentanoate. (R)-2,3-Dihydroxy-3-methylpentanoate + NADP+ <=> (R)-3-Hydroxy-3-methyl-2-oxopentanoate + NADPH + H+ (R05068, EC 1.1.1.86). Catalysed by ketol-acid reductoisomerase: ilvC.
9. (R)-2,3-Dihydroxy-3-methylpentanoate <=> (S)-3-Methyl-2-oxopentanoic acid. (R)-2,3-Dihydroxy-3-methylpentanoate <=> (S)-3-Methyl-2-oxopentanoic acid + H2O (R05070, EC 4.2.1.9). Catalysed by dihydroxy-acid dehydratase: ilvD.
10. (S)-3-Methyl-2-oxopentanoic acid <=> L-Isoleucine. L-Isoleucine + 2-Oxoglutarate <=> (S)-3-Methyl-2-oxopentanoic acid + L-Glutamate (R02199, EC 2.6.1.42). Catalysed by branched-chain amino acid aminotransferase: ilvE.

[Histidine biosynthesis, PRPP => histidine (module M00026, complete in this genome)]
1. 5-Phospho-alpha-D-ribose 1-diphosphate <=> 1-(5-Phospho-D-ribosyl)-ATP. 1-(5-Phospho-D-ribosyl)-ATP + Diphosphate <=> ATP + 5-Phospho-alpha-D-ribose 1-diphosphate (R01071, EC 2.4.2.17). Catalysed by ATP phosphoribosyltransferase: hisG (QZ67_01722).
2. 1-(5-Phospho-D-ribosyl)-ATP <=> Phosphoribosyl-AMP. 1-(5-Phospho-D-ribosyl)-ATP + H2O <=> Phosphoribosyl-AMP + Diphosphate (R04035, EC 3.6.1.31). Catalysed by phosphoribosyl-AMP cyclohydrolase / phosphoribosyl-ATP pyrophosphohydrolase: hisIE (QZ67_01729).
3. Phosphoribosyl-AMP <=> 5-(5-Phospho-D-ribosylaminoformimino)-1-(5-phosphoribosyl)-imidazole-4-carboxamide. Phosphoribosyl-AMP + H2O <=> 5-(5-Phospho-D-ribosylaminoformimino)-1-(5-phosphoribosyl)-imidazole-4-carboxamide (R04037, EC 3.5.4.19). Catalysed by phosphoribosyl-AMP cyclohydrolase / phosphoribosyl-ATP pyrophosphohydrolase: hisIE.
4. 5-(5-Phospho-D-ribosylaminoformimino)-1-(5-phosphoribosyl)-imidazole-4-carboxamide <=> N-(5'-Phospho-D-1'-ribulosylformimino)-5-amino-1-(5''-phospho-D-ribosyl)-4-imidazolecarboxamide (R04640, EC 5.3.1.16). Catalysed by phosphoribosylformimino-5-aminoimidazole carboxamide ribotide isomerase: hisA (QZ67_01726).
5. N-(5'-Phospho-D-1'-ribulosylformimino)-5-amino-1-(5''-phospho-D-ribosyl)-4-imidazolecarboxamide <=> D-erythro-1-(Imidazol-4-yl)glycerol 3-phosphate. N-(5'-Phospho-D-1'-ribulosylformimino)-5-amino-1-(5''-phospho-D-ribosyl)-4-imidazolecarboxamide + L-Glutamine <=> D-erythro-1-(Imidazol-4-yl)glycerol 3-phosphate + 1-(5'-Phosphoribosyl)-5-amino-4-imidazolecarboxamide + L-Glutamate (R04558, EC 4.3.2.10). Catalysed by imidazole glycerol-phosphate synthase subunit HisF: wbuZ (QZ67_01449), hisF (QZ67_01728); imidazole glycerol-phosphate synthase subunit HisH: hisH (QZ67_01450), hisH (QZ67_01725).
6. D-erythro-1-(Imidazol-4-yl)glycerol 3-phosphate <=> 3-(Imidazol-4-yl)-2-oxopropyl phosphate. D-erythro-1-(Imidazol-4-yl)glycerol 3-phosphate <=> 3-(Imidazol-4-yl)-2-oxopropyl phosphate + H2O (R03457, EC 4.2.1.19). Catalysed by imidazoleglycerol-phosphate dehydratase / histidinol-phosphatase: hisB (QZ67_01724).
7. 3-(Imidazol-4-yl)-2-oxopropyl phosphate <=> L-Histidinol phosphate. L-Histidinol phosphate + 2-Oxoglutarate <=> 3-(Imidazol-4-yl)-2-oxopropyl phosphate + L-Glutamate (R03243, EC 2.6.1.9). Catalysed by histidinol-phosphate aminotransferase: hisC (QZ67_00317).
8. L-Histidinol phosphate <=> L-Histidinol. L-Histidinol phosphate + H2O <=> L-Histidinol + Orthophosphate (R03013, EC 3.1.3.15). Catalysed by imidazoleglycerol-phosphate dehydratase / histidinol-phosphatase: hisB.
9. L-Histidinol <=> L-Histidinal. L-Histidinol + NAD+ <=> L-Histidinal + NADH + H+ (R03012, EC 1.1.1.23). Catalysed by histidinol dehydrogenase: hisD (QZ67_01723).
10. L-Histidinal <=> L-Histidine. L-Histidinal + H2O + NAD+ <=> L-Histidine + NADH + H+ (R01163, EC 1.1.1.23). Catalysed by histidinol dehydrogenase: hisD.

[Lysine biosynthesis, succinyl-DAP pathway, aspartate => lysine (module M00016, complete in this genome)]
1. L-Aspartate <=> 4-Phospho-L-aspartate. ATP + L-Aspartate <=> ADP + 4-Phospho-L-aspartate (R00480, EC 2.7.2.4). Catalysed by aspartate kinase: lysC (QZ67_00596).
2. 4-Phospho-L-aspartate <=> L-Aspartate 4-semialdehyde. L-Aspartate 4-semialdehyde + Orthophosphate + NADP+ <=> 4-Phospho-L-aspartate + NADPH + H+ (R02291, EC 1.2.1.11). Catalysed by aspartate-semialdehyde dehydrogenase: asd (QZ67_01096).
3. L-Aspartate 4-semialdehyde <=> (2S,4S)-4-Hydroxy-2,3,4,5-tetrahydrodipicolinate. L-Aspartate 4-semialdehyde + Pyruvate <=> (2S,4S)-4-Hydroxy-2,3,4,5-tetrahydrodipicolinate + H2O (R10147, EC 4.3.3.7). Catalysed by 4-hydroxy-tetrahydrodipicolinate synthase: dapA (QZ67_00874).
4. (2S,4S)-4-Hydroxy-2,3,4,5-tetrahydrodipicolinate <=> 2,3,4,5-Tetrahydrodipicolinate. 2,3,4,5-Tetrahydrodipicolinate + NAD+ + H2O <=> (2S,4S)-4-Hydroxy-2,3,4,5-tetrahydrodipicolinate + NADH + H+ (R04198, EC 1.17.1.8). Catalysed by 4-hydroxy-tetrahydrodipicolinate reductase: dapB (QZ67_00210). Alternatively: 2,3,4,5-Tetrahydrodipicolinate + NADP+ + H2O <=> (2S,4S)-4-Hydroxy-2,3,4,5-tetrahydrodipicolinate + NADPH + H+ (R04199, EC 1.17.1.8). Catalysed by 4-hydroxy-tetrahydrodipicolinate reductase: dapB.
5. 2,3,4,5-Tetrahydrodipicolinate <=> N-Succinyl-2-L-amino-6-oxoheptanedioate. Succinyl-CoA + 2,3,4,5-Tetrahydrodipicolinate + H2O <=> CoA + N-Succinyl-2-L-amino-6-oxoheptanedioate (R04365, EC 2.3.1.117). Catalysed by 2,3,4,5-tetrahydropyridine-2,6-dicarboxylate N-succinyltransferase: dapD (QZ67_01730).
6. N-Succinyl-2-L-amino-6-oxoheptanedioate <=> N-Succinyl-LL-2,6-diaminoheptanedioate. N-Succinyl-LL-2,6-diaminoheptanedioate + 2-Oxoglutarate <=> N-Succinyl-2-L-amino-6-oxoheptanedioate + L-Glutamate (R04475, EC 2.6.1.17). Catalysed by acetylornithine/N-succinyldiaminopimelate aminotransferase: argD (QZ67_00186).
7. N-Succinyl-LL-2,6-diaminoheptanedioate <=> LL-2,6-Diaminoheptanedioate. N-Succinyl-LL-2,6-diaminoheptanedioate + H2O <=> Succinate + LL-2,6-Diaminoheptanedioate (R02734, EC 3.5.1.18). Catalysed by succinyl-diaminopimelate desuccinylase: dapE (QZ67_01121).
8. LL-2,6-Diaminoheptanedioate <=> meso-2,6-Diaminoheptanedioate (R02735, EC 5.1.1.7). Catalysed by diaminopimelate epimerase: dapF (QZ67_01657).
9. meso-2,6-Diaminoheptanedioate <=> L-Lysine. meso-2,6-Diaminoheptanedioate <=> L-Lysine + CO2 (R00451, EC 4.1.1.20). Catalysed by diaminopimelate decarboxylase: lysA (QZ67_00314).

[Heme biosynthesis, plants and bacteria, glutamate => heme (module M00121, complete in this genome)]
1. L-Glutamate <=> L-Glutamyl-tRNA(Glu). tRNA(Glu) + L-Glutamate + ATP <=> L-Glutamyl-tRNA(Glu) + Diphosphate + AMP (R05578, EC 6.1.1.17). Catalysed by glutamyl-tRNA synthetase: gltX (QZ67_00913), gltX (QZ67_01423).
2. L-Glutamyl-tRNA(Glu) <=> (S)-4-Amino-5-oxopentanoate. L-Glutamyl-tRNA(Glu) + NADPH + H+ <=> (S)-4-Amino-5-oxopentanoate + tRNA(Glu) + NADP+ (R04109, EC 1.2.1.70). Catalysed by glutamyl-tRNA reductase: hemA (QZ67_00552).
3. (S)-4-Amino-5-oxopentanoate <=> 5-Aminolevulinate. 5-Aminolevulinate <=> (S)-4-Amino-5-oxopentanoate (R02272, EC 5.4.3.8). Catalysed by glutamate-1-semialdehyde 2,1-aminomutase: hemL (QZ67_00922).
4. 5-Aminolevulinate <=> Porphobilinogen. 2 5-Aminolevulinate <=> Porphobilinogen + 2 H2O (R00036, EC 4.2.1.24). Catalysed by porphobilinogen synthase: hemB (QZ67_01067).
5. Porphobilinogen <=> Hydroxymethylbilane. 4 Porphobilinogen + H2O <=> Hydroxymethylbilane + 4 Ammonia (R00084, EC 2.5.1.61). Catalysed by hydroxymethylbilane synthase: hemC (QZ67_00555).
6. Hydroxymethylbilane <=> Uroporphyrinogen III. Hydroxymethylbilane <=> Uroporphyrinogen III + H2O (R03165, EC 4.2.1.75). Catalysed by uroporphyrinogen-III synthase: hemD (QZ67_01154).
7. Uroporphyrinogen III <=> Coproporphyrinogen III. Uroporphyrinogen III <=> Coproporphyrinogen III + 4 CO2 (R03197, EC 4.1.1.37). Catalysed by uroporphyrinogen decarboxylase: hemE (QZ67_01320).
8. Coproporphyrinogen III <=> Protoporphyrinogen IX. Coproporphyrinogen III + 2 S-Adenosyl-L-methionine <=> Protoporphyrinogen IX + 2 CO2 + 2 L-Methionine + 2 5'-Deoxyadenosine (R06895, EC 1.3.98.3). Catalysed by oxygen-independent coproporphyrinogen III oxidase: hemN (QZ67_01064).
9. Protoporphyrinogen IX <=> Protoporphyrin. Protoporphyrinogen IX + 3 Acceptor <=> Protoporphyrin + 3 Reduced acceptor (R12605, EC 1.3.99.-). Catalysed by protoporphyrinogen IX oxidase: hemJ (QZ67_00364).
10. Protoporphyrin <=> Heme. Protoporphyrin + Fe2+ <=> Heme + 2 H+ (R00310, EC 4.98.1.1). Catalysed by protoporphyrin/coproporphyrin ferrochelatase: hemH (QZ67_00513).

[Pimeloyl-ACP biosynthesis, BioC-BioH pathway, malonyl-ACP => pimeloyl-ACP (module M00572, complete in this genome)]
1. Malonyl-[acyl-carrier protein] <=> Malonyl-[acp] methyl ester. S-Adenosyl-L-methionine + Malonyl-[acyl-carrier protein] <=> S-Adenosyl-L-homocysteine + Malonyl-[acp] methyl ester (R09543, EC 2.1.1.197). Catalysed by malonyl-CoA O-methyltransferase: bioC (QZ67_00304).
2. Malonyl-[acp] methyl ester <=> 3-Ketoglutaryl-[acp] methyl ester. Malonyl-[acp] methyl ester + Malonyl-[acyl-carrier protein] <=> 3-Ketoglutaryl-[acp] methyl ester + CO2 + Acyl-carrier protein (R10115, EC 2.3.1.179). Catalysed by 3-oxoacyl-[acyl-carrier-protein] synthase II: fabF.
3. 3-Ketoglutaryl-[acp] methyl ester <=> 3-Hydroxyglutaryl-[acp] methyl ester. 3-Ketoglutaryl-[acp] methyl ester + NADPH + H+ <=> 3-Hydroxyglutaryl-[acp] methyl ester + NADP+ (R10116, EC 1.1.1.100). Catalysed by 3-oxoacyl-[acyl-carrier protein] reductase: fabG.
4. 3-Hydroxyglutaryl-[acp] methyl ester <=> Enoylglutaryl-[acp] methyl ester. 3-Hydroxyglutaryl-[acp] methyl ester <=> Enoylglutaryl-[acp] methyl ester + H2O (R10117, EC 4.2.1.59). Catalysed by 3-hydroxyacyl-[acyl-carrier-protein] dehydratase: fabZ.
5. Enoylglutaryl-[acp] methyl ester <=> Glutaryl-[acp] methyl ester. Enoylglutaryl-[acp] methyl ester + NADPH + H+ <=> Glutaryl-[acp] methyl ester + NADP+ (R10118, EC 1.3.1.10). Catalysed by enoyl-[acyl-carrier protein] reductase I: fabI.
6. Glutaryl-[acp] methyl ester <=> 3-Ketopimeloyl-[acp] methyl ester. Glutaryl-[acp] methyl ester + Malonyl-[acyl-carrier protein] <=> 3-Ketopimeloyl-[acp] methyl ester + CO2 + Acyl-carrier protein (R10119, EC 2.3.1.179). Catalysed by 3-oxoacyl-[acyl-carrier-protein] synthase II: fabF.
7. 3-Ketopimeloyl-[acp] methyl ester <=> 3-Hydroxypimeloyl-[acp] methyl ester. 3-Ketopimeloyl-[acp] methyl ester + NADPH + H+ <=> 3-Hydroxypimeloyl-[acp] methyl ester + NADP+ (R10120, EC 1.1.1.100). Catalysed by 3-oxoacyl-[acyl-carrier protein] reductase: fabG.
8. 3-Hydroxypimeloyl-[acp] methyl ester <=> Enoylpimeloyl-[acp] methyl ester. 3-Hydroxypimeloyl-[acp] methyl ester <=> Enoylpimeloyl-[acp] methyl ester + H2O (R10121, EC 4.2.1.59). Catalysed by 3-hydroxyacyl-[acyl-carrier-protein] dehydratase: fabZ.
9. Enoylpimeloyl-[acp] methyl ester <=> Pimeloyl-[acyl-carrier protein] methyl ester. Enoylpimeloyl-[acp] methyl ester + NADPH + H+ <=> Pimeloyl-[acyl-carrier protein] methyl ester + NADP+ (R10122, EC 1.3.1.10). Catalysed by enoyl-[acyl-carrier protein] reductase I: fabI.
10. Pimeloyl-[acyl-carrier protein] methyl ester <=> Pimeloyl-[acyl-carrier protein]. Pimeloyl-[acyl-carrier protein] methyl ester + H2O <=> Pimeloyl-[acyl-carrier protein] + Methanol (R09725, EC 3.1.1.85). Catalysed by pimeloyl-[acyl-carrier protein] methyl ester esterase: QZ67_00305.

[Deoxyribonucleotide biosynthesis, ADP/GDP/CDP/UDP => dATP/dGTP/dCTP/dUTP (module M00053, complete in this genome)]
1. ADP <=> dADP. dADP + Thioredoxin disulfide + H2O <=> Thioredoxin + ADP (R02017, EC 1.17.4.1). Catalysed by ribonucleoside-diphosphate reductase alpha chain: nrdA (QZ67_00026); ribonucleoside-diphosphate reductase beta chain: nrdB (QZ67_00182).
2. dADP <=> dATP. ATP + dADP <=> ADP + dATP (R01137, EC 2.7.4.6). Catalysed by nucleoside-diphosphate kinase: ndk (QZ67_00333).
3. New starting compound: GDP <=> dGDP. dGDP + Thioredoxin disulfide + H2O <=> GDP + Thioredoxin (R02019, EC 1.17.4.1). Catalysed by ribonucleoside-diphosphate reductase alpha chain: nrdA; ribonucleoside-diphosphate reductase beta chain: nrdB.
4. dGDP <=> dGTP. ATP + dGDP <=> ADP + dGTP (R01857, EC 2.7.4.6). Catalysed by nucleoside-diphosphate kinase: ndk.
5. New starting compound: CDP <=> dCDP. dCDP + Thioredoxin disulfide + H2O <=> Thioredoxin + CDP (R02024, EC 1.17.4.1). Catalysed by ribonucleoside-diphosphate reductase alpha chain: nrdA; ribonucleoside-diphosphate reductase beta chain: nrdB.
6. dCDP <=> dCTP. ATP + dCDP <=> ADP + dCTP (R02326, EC 2.7.4.6). Catalysed by nucleoside-diphosphate kinase: ndk.
7. New starting compound: UDP <=> dUDP. dUDP + Thioredoxin disulfide + H2O <=> Thioredoxin + UDP (R02018, EC 1.17.4.1). Catalysed by ribonucleoside-diphosphate reductase alpha chain: nrdA; ribonucleoside-diphosphate reductase beta chain: nrdB.
8. dUDP <=> dUTP. ATP + dUDP <=> ADP + dUTP (R02331, EC 2.7.4.6). Catalysed by nucleoside-diphosphate kinase: ndk.

[Gluconeogenesis, oxaloacetate => fructose-6P (module M00003, complete in this genome)]
1. Oxaloacetate <=> Phosphoenolpyruvate. ATP + Oxaloacetate <=> ADP + Phosphoenolpyruvate + CO2 (R00341, EC 4.1.1.49). Catalysed by phosphoenolpyruvate carboxykinase (ATP): pckA (QZ67_00999).
2. Phosphoenolpyruvate <=> 2-Phospho-D-glycerate. 2-Phospho-D-glycerate <=> Phosphoenolpyruvate + H2O (R00658, EC 4.2.1.11). Catalysed by enolase 1/2/3: eno (QZ67_01807).
3. 2-Phospho-D-glycerate <=> 3-Phospho-D-glycerate (R01518, EC 5.4.2.12). Catalysed by 2,3-bisphosphoglycerate-independent phosphoglycerate mutase: gpmI (QZ67_00439).
4. 3-Phospho-D-glycerate <=> 3-Phospho-D-glyceroyl phosphate. ATP + 3-Phospho-D-glycerate <=> ADP + 3-Phospho-D-glyceroyl phosphate (R01512, EC 2.7.2.3). Catalysed by phosphoglycerate kinase: pgk (QZ67_01537).
5. 3-Phospho-D-glyceroyl phosphate <=> D-Glyceraldehyde 3-phosphate. D-Glyceraldehyde 3-phosphate + Orthophosphate + NAD+ <=> 3-Phospho-D-glyceroyl phosphate + NADH + H+ (R01061, EC 1.2.1.12). Catalysed by glyceraldehyde 3-phosphate dehydrogenase (phosphorylating): gap (QZ67_01538).
6. D-Glyceraldehyde 3-phosphate <=> Glycerone phosphate (R01015, EC 5.3.1.1). Catalysed by triosephosphate isomerase (TIM): tpiA (QZ67_01536).
7. Glycerone phosphate + D-Glyceraldehyde 3-phosphate <=> D-Fructose 1,6-bisphosphate. D-Fructose 1,6-bisphosphate <=> Glycerone phosphate + D-Glyceraldehyde 3-phosphate (R01068, EC 4.1.2.13). Catalysed by fructose-bisphosphate aldolase, class II: fbaA (QZ67_00612).
8. D-Fructose 1,6-bisphosphate <=> D-Fructose 6-phosphate. D-Fructose 1,6-bisphosphate + H2O <=> D-Fructose 6-phosphate + Orthophosphate (R00762, EC 3.1.3.11). Catalysed by fructose-1,6-bisphosphatase I: fbp (QZ67_00908).

[PreQ1 biosynthesis, GTP => 7-Aminomethyl-7-deazaguanine (module M00988, complete in this genome)]
1. GTP <=> Formamidopyrimidine nucleoside triphosphate. GTP + H2O <=> Formamidopyrimidine nucleoside triphosphate (R00428, EC 3.5.4.16). Catalysed by GTP cyclohydrolase IA: folE (QZ67_02180); GTP cyclohydrolase I: QZ67_00718.
2. Formamidopyrimidine nucleoside triphosphate <=> 2,5-Diaminopyrimidine nucleoside triphosphate. Formamidopyrimidine nucleoside triphosphate + H2O <=> 2,5-Diaminopyrimidine nucleoside triphosphate + Formate (R05046, EC 3.5.4.16). Catalysed by GTP cyclohydrolase IA: folE; GTP cyclohydrolase I: QZ67_00718.
3. 2,5-Diaminopyrimidine nucleoside triphosphate <=> 2,5-Diamino-6-(5'-triphosphoryl-3',4'-trihydroxy-2'-oxopentyl)-amino-4-oxopyrimidine (R05048, EC 3.5.4.16). Catalysed by GTP cyclohydrolase IA: folE; GTP cyclohydrolase I: QZ67_00718.
4. 2,5-Diamino-6-(5'-triphosphoryl-3',4'-trihydroxy-2'-oxopentyl)-amino-4-oxopyrimidine <=> 7,8-Dihydroneopterin 3'-triphosphate. 7,8-Dihydroneopterin 3'-triphosphate + H2O <=> 2,5-Diamino-6-(5'-triphosphoryl-3',4'-trihydroxy-2'-oxopentyl)-amino-4-oxopyrimidine (R04639, EC 3.5.4.16). Catalysed by GTP cyclohydrolase IA: folE; GTP cyclohydrolase I: QZ67_00718.
5. 7,8-Dihydroneopterin 3'-triphosphate <=> 6-Carboxy-5,6,7,8-tetrahydropterin. 7,8-Dihydroneopterin 3'-triphosphate + H2O <=> 6-Carboxy-5,6,7,8-tetrahydropterin + Acetaldehyde + Triphosphate (R09959, EC 4.1.2.50). Catalysed by 6-pyruvoyltetrahydropterin/6-carboxytetrahydropterin synthase: QZ67_00248.
6. 6-Carboxy-5,6,7,8-tetrahydropterin <=> 7-Carboxy-7-carbaguanine. 6-Carboxy-5,6,7,8-tetrahydropterin <=> 7-Carboxy-7-carbaguanine + Ammonia (R10002, EC 4.3.99.3). Catalysed by 7-carboxy-7-deazaguanine synthase: QZ67_00247.
7. 7-Carboxy-7-carbaguanine <=> 7-Cyano-7-carbaguanine. 2 ATP + Ammonia + 7-Carboxy-7-carbaguanine <=> 2 AMP + 2 Diphosphate + 7-Cyano-7-carbaguanine (R09978, EC 6.3.4.20). Catalysed by 7-cyano-7-deazaguanine synthase: queC (QZ67_00016).
8. 7-Cyano-7-carbaguanine <=> 7-Aminomethyl-7-carbaguanine. 7-Aminomethyl-7-carbaguanine + 2 NADP+ <=> 7-Cyano-7-carbaguanine + 2 NADPH + 2 H+ (R07605, EC 1.7.1.13). Catalysed by 7-cyano-7-deazaguanine reductase: queF (QZ67_01864).

[Shikimate pathway, phosphoenolpyruvate + erythrose-4P => chorismate (module M00022, complete in this genome)]
1. Phosphoenolpyruvate + D-Erythrose 4-phosphate <=> 2-Dehydro-3-deoxy-D-arabino-heptonate 7-phosphate. Phosphoenolpyruvate + D-Erythrose 4-phosphate + H2O <=> 2-Dehydro-3-deoxy-D-arabino-heptonate 7-phosphate + Orthophosphate (R01826, EC 2.5.1.54). Catalysed by 3-deoxy-7-phosphoheptulonate synthase: QZ67_00729.
2. 2-Dehydro-3-deoxy-D-arabino-heptonate 7-phosphate <=> 3-Dehydroquinate. 2-Dehydro-3-deoxy-D-arabino-heptonate 7-phosphate <=> 3-Dehydroquinate + Orthophosphate (R03083, EC 4.2.3.4). Catalysed by 3-dehydroquinate synthase: aroB (QZ67_01080).
3. 3-Dehydroquinate <=> 3-Dehydroshikimate. 3-Dehydroquinate <=> 3-Dehydroshikimate + H2O (R03084, EC 4.2.1.10). Catalysed by 3-dehydroquinate dehydratase II: aroQ (QZ67_00073).
4. 3-Dehydroshikimate <=> Shikimate. Shikimate + NADP+ <=> 3-Dehydroshikimate + NADPH + H+ (R02413, EC 1.1.1.25). Catalysed by shikimate dehydrogenase: aroE (QZ67_00408).
5. Shikimate <=> Shikimate 3-phosphate. ATP + Shikimate <=> ADP + Shikimate 3-phosphate (R02412, EC 2.7.1.71). Catalysed by shikimate kinase: aroK (QZ67_00389).
6. Shikimate 3-phosphate <=> 5-O-(1-Carboxyvinyl)-3-phosphoshikimate. Phosphoenolpyruvate + Shikimate 3-phosphate <=> Orthophosphate + 5-O-(1-Carboxyvinyl)-3-phosphoshikimate (R03460, EC 2.5.1.19). Catalysed by 3-phosphoshikimate 1-carboxyvinyltransferase: aroA (QZ67_00960).
7. 5-O-(1-Carboxyvinyl)-3-phosphoshikimate <=> Chorismate. 5-O-(1-Carboxyvinyl)-3-phosphoshikimate <=> Chorismate + Orthophosphate (R01714, EC 4.2.3.5). Catalysed by chorismate synthase: aroC (QZ67_01763).

[Citrate cycle, first carbon oxidation, oxaloacetate => 2-oxoglutarate (module M00010, complete in this genome)]
1. Oxaloacetate + Acetyl-CoA <=> Citrate. Citrate + CoA <=> Acetyl-CoA + H2O + Oxaloacetate (R00351, EC 2.3.3.1). Catalysed by citrate synthase: gltA (QZ67_01818).
2. Citrate <=> Isocitrate. Citrate <=> cis-Aconitate + H2O (R01325, EC 4.2.1.3). Catalysed by aconitate hydratase 2 / 2-methylisocitrate dehydratase: acnB (QZ67_00903). Then: Isocitrate <=> cis-Aconitate + H2O (R01900, EC 4.2.1.3). Catalysed by aconitate hydratase 2 / 2-methylisocitrate dehydratase: acnB. Alternatively: Citrate <=> Isocitrate (R01324, EC 4.2.1.3). Catalysed by aconitate hydratase 2 / 2-methylisocitrate dehydratase: acnB.
3. Isocitrate <=> 2-Oxoglutarate. Isocitrate + NADP+ <=> Oxalosuccinate + NADPH + H+ (R01899, EC 1.1.1.42). Catalysed by isocitrate dehydrogenase: icd (QZ67_00541). Then: Oxalosuccinate <=> 2-Oxoglutarate + CO2 (R00268, EC 1.1.1.42). Catalysed by isocitrate dehydrogenase: icd. Alternatively: Isocitrate + NADP+ <=> 2-Oxoglutarate + CO2 + NADPH + H+ (R00267, EC 1.1.1.42). Catalysed by isocitrate dehydrogenase: icd.

[UDP-MurNAc biosynthesis, Fru-6P => UDP-MurNAc (module M00995, complete in this genome)]
1. D-Fructose 6-phosphate <=> D-Glucosamine 6-phosphate. L-Glutamine + D-Fructose 6-phosphate <=> L-Glutamate + D-Glucosamine 6-phosphate (R00768, EC 2.6.1.16). Catalysed by glutamine---fructose-6-phosphate transaminase (isomerizing): glmS (QZ67_01503).
2. D-Glucosamine 6-phosphate <=> alpha-D-Glucosamine 1-phosphate. alpha-D-Glucosamine 1-phosphate <=> D-Glucosamine 6-phosphate (R02060, EC 5.4.2.10). Catalysed by phosphoglucosamine mutase: glmM (QZ67_00362).
